Lactobacillus aviarius strain UMNLAv11 (Tjmoutinho/Lactobacillus): Glycolysis / Gluconeogenesis
Organism: Ligilactobacillus aviarius
21 reactions and 26 genes.
The model file names no subsystems; reactions are grouped by the subsystem or pathway that their identifiers have in BiGG, VMH, KEGG or MetaCyc, so a group may be only a fragment of its pathway.

1. ITP:oxaloacetate carboxy-lyase (adding ITP; phosphoenolpyruvate-forming), EC 4.1.1.32
   Oxaloacetate + ITP ⇌ CO2 + Phosphoenolpyruvate + IDP  (cytosol)
   Genes: 1606__SBML_DOT;SBML_DOT__peg_._1391

2. ATP:pyruvate 2-O-phosphotransferase, EC 2.7.1.40
   ATP + Pyruvate ⇌ ADP + Phosphoenolpyruvate + H+  (cytosol)
   Genes: 1606__SBML_DOT;SBML_DOT__peg_._1326

3. 2-phospho-D-glycerate hydro-lyase (phosphoenolpyruvate-forming), EC 4.2.1.11
   2-Phospho-D-glycerate ⇌ H2O + Phosphoenolpyruvate  (cytosol)
   Genes: 1606__SBML_DOT;SBML_DOT__peg_._1161 or 1606__SBML_DOT;SBML_DOT__peg_._907

4. Salicin 6-phosphate glucohydrolase, EC 3.2.1.86
   H2O + Salicin-6P → beta-D-Glucose 6-phosphate + Saligenin  (cytosol)
   Genes: (1606__SBML_DOT;SBML_DOT__peg_._277 or 1606__SBML_DOT;SBML_DOT__peg_._529) or (1606__SBML_DOT;SBML_DOT__peg_._277 or 1606__SBML_DOT;SBML_DOT__peg_._529)

5. beta-D-Glucose 6-phosphate ketol-isomerase, EC 5.3.1.9
   beta-D-Glucose 6-phosphate ⇌ D-fructose-6-phosphate  (cytosol)
   Genes: 1606__SBML_DOT;SBML_DOT__peg_._357

6. ATP:beta-D-glucose 6-phosphotransferase, EC 2.7.1.1, 2.7.1.2
   ATP + beta-D-Glucose ⇌ ADP + H+ + beta-D-Glucose 6-phosphate  (cytosol)
   Genes: 1606__SBML_DOT;SBML_DOT__peg_._1400

7. alpha-D-Glucose 6-phosphate ketol-isomerase, EC 5.1.3.15, 5.3.1.9
   D-glucose-6-phosphate ⇌ beta-D-Glucose 6-phosphate  (cytosol)
   Genes: 1606__SBML_DOT;SBML_DOT__peg_._357

8. D-Glyceraldehyde-3-phosphate:NAD+ oxidoreductase(phosphorylating), EC 1.2.1.12, 1.2.1.59
   NAD + Phosphate + Glyceraldehyde3-phosphate ⇌ NADH + H+ + 1,3-Bisphospho-D-glycerate  (cytosol)
   Genes: 1606__SBML_DOT;SBML_DOT__peg_._1181 or 1606__SBML_DOT;SBML_DOT__peg_._312 or 1606__SBML_DOT;SBML_DOT__peg_._864

9. ATP:3-phospho-D-glycerate 1-phosphotransferase, EC 2.7.2.3
   ATP + 3-Phosphoglycerate ⇌ ADP + 1,3-Bisphospho-D-glycerate  (cytosol)
   Genes: 1606__SBML_DOT;SBML_DOT__peg_._1163

10. 3-phospho-D-glycerate 1,2-phosphomutase, EC 5.4.2.1, 5.4.2.4
   H+ + 1,3-Bisphospho-D-glycerate ⇌ DPG  (cytosol)
   Genes: 1606__SBML_DOT;SBML_DOT__peg_._366

11. GTP:oxaloacetate carboxy-lyase (adding GTP;phosphoenolpyruvate-forming), EC 4.1.1.32
   Oxaloacetate + GTP → CO2 + GDP + Phosphoenolpyruvate  (cytosol)
   Genes: 1606__SBML_DOT;SBML_DOT__peg_._1391

12. (S)-Lactate:NAD+ oxidoreductase, EC 1.1.1.27
   NAD + L-Lactate ⇌ NADH + Pyruvate + H+  (cytosol)
   Genes: 1606__SBML_DOT;SBML_DOT__peg_._577 or 1606__SBML_DOT;SBML_DOT__peg_._577

13. pyruvate:thiamin diphosphate acetaldehydetransferase (decarboxylating), EC 1.2.4.1, 2.2.1.6, 4.1.1.1
   Pyruvate + TPP + H+ → CO2 + 2-Hydroxyethyl-ThPP  (cytosol)
   Genes: (1606__SBML_DOT;SBML_DOT__peg_._1291 or 1606__SBML_DOT;SBML_DOT__peg_._530) or (1606__SBML_DOT;SBML_DOT__peg_._1366 and 1606__SBML_DOT;SBML_DOT__peg_._1367) or (1606__SBML_DOT;SBML_DOT__peg_._1291 or 1606__SBML_DOT;SBML_DOT__peg_._530)

14. 2-(alpha-Hydroxyethyl)thiamine diphosphate:lipoamide, EC 1.2.4.1
   Lipoamide + 2-Hydroxyethyl-ThPP ⇌ TPP + S-Acetyldihydrolipoamide  (cytosol)
   Genes: 1606__SBML_DOT;SBML_DOT__peg_._1366 and 1606__SBML_DOT;SBML_DOT__peg_._1367

15. rxn00544, EC 4.1.1.1
   TPP + Acetaldehyde ⇌ 2-Hydroxyethyl-ThPP  (cytosol)
   Genes: (1606__SBML_DOT;SBML_DOT__peg_._1291 or 1606__SBML_DOT;SBML_DOT__peg_._530) or (1606__SBML_DOT;SBML_DOT__peg_._1291 or 1606__SBML_DOT;SBML_DOT__peg_._530)

16. acetyl-CoA:enzyme N6-(dihydrolipoyl)lysine S-acetyltransferase, EC 2.3.1.12
   Acetyl-CoA + Dihydrolipoamide ⇌ CoA + S-Acetyldihydrolipoamide  (cytosol)
   Genes: 1606__SBML_DOT;SBML_DOT__peg_._1365

17. D-glyceraldehyde-3-phosphate aldose-ketose-isomerase, EC 5.3.1.1
   Glyceraldehyde3-phosphate ⇌ Glycerone-phosphate  (cytosol)
   Genes: 1606__SBML_DOT;SBML_DOT__peg_._1162

18. Arbutin 6-phosphate glucohydrolase, EC 3.2.1.86
   H2O + Arbutin-6P → Quinol + beta-D-Glucose 6-phosphate  (cytosol)
   Genes: (1606__SBML_DOT;SBML_DOT__peg_._277 or 1606__SBML_DOT;SBML_DOT__peg_._529) or (1606__SBML_DOT;SBML_DOT__peg_._277 or 1606__SBML_DOT;SBML_DOT__peg_._529)

19. 2-Phospho-D-glycerate 2,3-phosphomutase, EC 5.4.2.1, 5.4.2.11, 5.4.2.12
   2-Phospho-D-glycerate ⇌ 3-Phosphoglycerate  (cytosol)
   Genes: 1606__SBML_DOT;SBML_DOT__peg_._227 or 1606__SBML_DOT;SBML_DOT__peg_._454 or 1606__SBML_DOT;SBML_DOT__peg_._79

20. alpha-D-Glucose 1-phosphate 1,6-phosphomutase, EC 5.4.2.2, 5.4.2.5
   Glucose-1-phosphate ⇌ D-glucose-6-phosphate  (cytosol)
   Genes: 1606__SBML_DOT;SBML_DOT__peg_._571

21. D-glucose 1-epimerase, EC 5.1.3.3
   D-Glucose ⇌ beta-D-Glucose  (cytosol)
   Genes: 1606__SBML_DOT;SBML_DOT__peg_._569 or 1606__SBML_DOT;SBML_DOT__peg_._75

Genes: 1606__SBML_DOT;SBML_DOT__peg_._1366, 1606__SBML_DOT;SBML_DOT__peg_._1367, 1606__SBML_DOT;SBML_DOT__peg_._1391, 1606__SBML_DOT;SBML_DOT__peg_._1291, 1606__SBML_DOT;SBML_DOT__peg_._530, 1606__SBML_DOT;SBML_DOT__peg_._1326, 1606__SBML_DOT;SBML_DOT__peg_._277, 1606__SBML_DOT;SBML_DOT__peg_._529, 1606__SBML_DOT;SBML_DOT__peg_._1181, 1606__SBML_DOT;SBML_DOT__peg_._312, 1606__SBML_DOT;SBML_DOT__peg_._864, 1606__SBML_DOT;SBML_DOT__peg_._357, 1606__SBML_DOT;SBML_DOT__peg_._577, 1606__SBML_DOT;SBML_DOT__peg_._1162, 1606__SBML_DOT;SBML_DOT__peg_._1365, 1606__SBML_DOT;SBML_DOT__peg_._1400, 1606__SBML_DOT;SBML_DOT__peg_._1163, 1606__SBML_DOT;SBML_DOT__peg_._227, 1606__SBML_DOT;SBML_DOT__peg_._454, 1606__SBML_DOT;SBML_DOT__peg_._79, 1606__SBML_DOT;SBML_DOT__peg_._1161, 1606__SBML_DOT;SBML_DOT__peg_._907, 1606__SBML_DOT;SBML_DOT__peg_._366, 1606__SBML_DOT;SBML_DOT__peg_._571, 1606__SBML_DOT;SBML_DOT__peg_._569, 1606__SBML_DOT;SBML_DOT__peg_._75